AGORA2 Lactobacillus oris F0423: Peptide metabolism
Organism: Lactobacillus oris F0423
18 reactions and 3 genes.
Reactions are grouped by the subsystem they have in other AGORA2 strains.

- L-alanyl-L-aspartate + H2O ⇌ L-alanine + L-aspartate in the cytoplasm. Hydrolysis of L-alanyl-L-aspartate (EC 3.4.11.23), encoded by g.28499.CDS.1165 or g.28499.CDS.1082 or g.28499.CDS.1406.
- L-alanyl-L-glutamine + H2O ⇌ L-alanine + L-glutamine in the cytoplasm. Hydrolysis of L-alanyl-L-glutamine (EC 3.4.11.23), encoded by g.28499.CDS.1165 or g.28499.CDS.1082 or g.28499.CDS.1406.
- L-alanyl-L-glutamate + H2O ⇌ L-alanine + L-glutamate in the cytoplasm. Hydrolysis of L-alanyl-L-glutamate (EC 3.4.11.23), encoded by g.28499.CDS.1165 or g.28499.CDS.1406 or g.28499.CDS.1082.
- L-alanylglycine + H2O ⇌ L-alanine + Glycine in the cytoplasm. Hydrolysis of L-alanylglycine (EC 3.4.11.23), encoded by g.28499.CDS.1165 or g.28499.CDS.1406 or g.28499.CDS.1082.
- L-alanyl-L-histidine + H2O ⇌ L-alanine + L-histidine in the cytoplasm. Hydrolysis of L-alanyl-L-histidine (EC 3.4.11.23), encoded by g.28499.CDS.1165 or g.28499.CDS.1082 or g.28499.CDS.1406.
- L-alanyl-L-leucine + H2O ⇌ L-alanine + L-leucine in the cytoplasm. Hydrolysis of L-alanyl-L-leucine (EC 3.4.11.23), encoded by g.28499.CDS.1165 or g.28499.CDS.1406 or g.28499.CDS.1082.
- L-alanyl-L-threonine + H2O ⇌ L-alanine + L-threonine in the cytoplasm. Hydrolysis of L-alanyl-L-threonine (EC 3.4.11.23), encoded by g.28499.CDS.1165 or g.28499.CDS.1082 or g.28499.CDS.1406.
- H2O + L-methionyl-L-alanine ⇌ L-alanine + L-methionine in the cytoplasm. Hydrolysis of L-methionyl-L-alanine (EC 3.4.11.23), encoded by g.28499.CDS.1165 or g.28499.CDS.1406 or g.28499.CDS.1082.
- Glycyl-L-methionine + H2O ⇌ Glycine + L-methionine in the cytoplasm. Hydrolysis of Glycyl-L-methionine (EC 3.4.11.23), encoded by g.28499.CDS.1165 or g.28499.CDS.1082 or g.28499.CDS.1406.
- Glycyl-L-asparagine + H2O ⇌ L-asparagine + Glycine in the cytoplasm. Hydrolysis of Glycyl-L-asparagine (EC 3.4.11.23), encoded by g.28499.CDS.1165 or g.28499.CDS.1082 or g.28499.CDS.1406.
- Glycyl-L-aspartate + H2O ⇌ L-aspartate + Glycine in the cytoplasm. Hydrolysis of Glycyl-L-aspartate (EC 3.4.11.23), encoded by g.28499.CDS.1165 or g.28499.CDS.1406 or g.28499.CDS.1082.
- Glycyl-L-glutamine + H2O ⇌ L-glutamine + Glycine in the cytoplasm. Hydrolysis of Glycyl-L-glutamine (EC 3.4.11.23), encoded by g.28499.CDS.1165 or g.28499.CDS.1406 or g.28499.CDS.1082.
- Glycyl-L-glutamate + H2O ⇌ L-glutamate + Glycine in the cytoplasm. Hydrolysis of Glycyl-L-glutamate (EC 3.4.11.23), encoded by g.28499.CDS.1165 or g.28499.CDS.1082 or g.28499.CDS.1406.
- Glycylleucine + H2O ⇌ Glycine + L-leucine in the cytoplasm. Hydrolysis of Glycylleucine (EC 3.4.11.2), encoded by g.28499.CDS.1165 or g.28499.CDS.1082 or g.28499.CDS.1406.
- Glycylphenylalanine + H2O ⇌ Glycine + L-phenylalanine in the cytoplasm. Hydrolysis of Glycylphenylalanine (EC 3.4.11.2), encoded by g.28499.CDS.1165 or g.28499.CDS.1082 or g.28499.CDS.1406.
- Glycylproline + H2O ⇌ Glycine + L-proline in the cytoplasm. Hydrolysis of Prolylglycine (EC 3.4.13.18), encoded by g.28499.CDS.1165 or g.28499.CDS.1082 or g.28499.CDS.1406.
- Glycyl-L-tyrosine + H2O ⇌ Glycine + L-tyrosine in the cytoplasm. Hydrolysis of Glycyl-L-tyrosine (EC 3.4.11.23), encoded by g.28499.CDS.1165 or g.28499.CDS.1082 or g.28499.CDS.1406.
- Gly-Cys + H2O → L-cysteine + Glycine in the cytoplasm. Gly-Cys aminopeptidase, encoded by g.28499.CDS.1165 or g.28499.CDS.1082 or g.28499.CDS.1406.

Genes: g.28499.CDS.1165, g.28499.CDS.1082, g.28499.CDS.1406